One subsystem of 867 (emmaatlls/git_repository_emma), a genome-scale metabolic model of an organism or community that the file does not name: 3 reactions and 3 genes.
The model file names no subsystems; reactions are grouped by the subsystem or pathway that their identifiers have in BiGG, VMH, KEGG or MetaCyc, so a group may be only a fragment of its pathway.

- Fumarate + Menaquinol 6 -> Menaquinone 6 + Succinate in the cytosol. FRD5 (EC 1.3.99.1), no gene assigned.
- Dihydrolipoamide + NAD+ -> H+ + Lipoamide + NADH in the cytosol. Pyruvate dehydrogenase (dihydrolipoamide dehydrogenase) reversible (EC 1.8.1.4), encoded by NKCLLO_01403 or NKCLLO_04025.
- 2-Oxoglutarate + H+ + Lipoamide <-> CO2 + S Succinyldihydrolipoamide in the cytosol. Oxoglutarate dehydrogenase (lipoamide) (EC 1.2.4.2), encoded by NKCLLO_03217.

Subsystem: TCA cycle